A KEGG organism pathway
Organism: Acinetobacter sp. WCHAc010052 (Prokaryotes > Bacteria > other Gammaproteobacteria > Acinetobacter)
Projected from a reference pathway through KEGG orthologs, so not all of it need apply to this organism.
Only part of this genome's gene assignments is listed here.

## Reaction sequence 1 (genes listed for only part of it)
Step 1: D-Fructose 6-phosphate + D-Glyceraldehyde 3-phosphate <=> D-Erythrose 4-phosphate + D-Xylulose 5-phosphate (R01067, EC 2.2.1.1). Catalysed by transketolase: tkt (CDG61_10195).
Step 2: D-Erythrose 4-phosphate + D-Fructose 6-phosphate <=> Sedoheptulose 7-phosphate + D-Glyceraldehyde 3-phosphate. Reaction R08575.
Step 3: Sedoheptulose 7-phosphate + D-Glyceraldehyde 3-phosphate <=> D-Ribose 5-phosphate + D-Xylulose 5-phosphate (R01641, EC 2.2.1.1). Catalysed by transketolase: tkt.
Step 4: D-Xylulose 5-phosphate <=> D-Ribulose 5-phosphate. Reaction R01529.
Step 5: D-Ribulose 5-phosphate <=> D-Ribose 5-phosphate. D-Ribose 5-phosphate <=> D-Ribulose 5-phosphate (R01056, EC 5.3.1.6). Catalysed by ribose 5-phosphate isomerase A: rpiA (CDG61_08030).

## Reaction sequence 2 (genes listed for only part of it)
Step 1: Catechol <=> cis,cis-Muconate. Catechol + Oxygen <=> cis,cis-Muconate (R00817, EC 1.13.11.1). Catalysed by catechol 1,2-dioxygenase: catA (CDG61_13435).
Step 2: cis,cis-Muconate <=> (S)-5-Oxo-2,5-dihydrofuran-2-acetate. Reaction R06989.
Step 3: (S)-5-Oxo-2,5-dihydrofuran-2-acetate <=> 2-Oxo-2,3-dihydrofuran-5-acetate (R06990, EC 5.3.3.4). Catalysed by muconolactone D-isomerase: catC (CDG61_13460).
Step 4: 2-Oxo-2,3-dihydrofuran-5-acetate <=> 3-Oxoadipate. Reaction R02991.

## Further reactions
  Acetyl-CoA <=> Malonyl-CoA. ATP + Acetyl-CoA + HCO3- <=> ADP + Orthophosphate + Malonyl-CoA (R00742, EC 6.4.1.2). Catalysed by acetyl-CoA carboxylase, biotin carboxylase subunit: accC (CDG61_09070).
  3-Hydroxypropionyl-CoA <=> Propenoyl-CoA. 3-Hydroxypropionyl-CoA <=> Propenoyl-CoA + H2O (R03045, EC 4.2.1.17). Catalysed by 3-hydroxyacyl-CoA dehydrogenase / enoyl-CoA hydratase / 3-hydroxybutyryl-CoA epimerase / enoyl-CoA isomerase: fadB (CDG61_15885).
  Succinate <=> Fumarate. Quinone + Succinate <=> Hydroquinone + Fumarate (R02164, EC 1.3.5.1). Catalysed by succinate dehydrogenase iron-sulfur subunit: CDG61_05145; succinate dehydrogenase membrane anchor subunit: sdhD (CDG61_05135).
  Fumarate <=> (S)-Malate. (S)-Malate <=> Fumarate + H2O (R01082, EC 4.2.1.2). Catalysed by fumarate hydratase, class II: fumC (CDG61_08425).
  Crotonoyl-CoA <=> (S)-3-Hydroxybutanoyl-CoA. (S)-3-Hydroxybutanoyl-CoA <=> Crotonoyl-CoA + H2O (R03026, EC 4.2.1.17). Catalysed by 3-hydroxyacyl-CoA dehydrogenase / enoyl-CoA hydratase / 3-hydroxybutyryl-CoA epimerase / enoyl-CoA isomerase: fadB.
  (S)-3-Hydroxybutanoyl-CoA <=> Acetoacetyl-CoA. (S)-3-Hydroxybutanoyl-CoA + NAD+ <=> Acetoacetyl-CoA + NADH + H+ (R01975, EC 1.1.1.35). Catalysed by 3-hydroxyacyl-CoA dehydrogenase / enoyl-CoA hydratase / 3-hydroxybutyryl-CoA epimerase / enoyl-CoA isomerase: fadB.
  Acetoacetyl-CoA <=> Acetyl-CoA. 2 Acetyl-CoA <=> CoA + Acetoacetyl-CoA (R00238, EC 2.3.1.16). Catalysed by acetyl-CoA acyltransferase: fadA (CDG61_15890).
  4-Hydroxy-2-oxopentanoate <=> Pyruvate + Acetaldehyde. Acetaldehyde + Pyruvate <=> 4-Hydroxy-2-oxopentanoate (R00750, EC 4.1.3.39). Catalysed by 4-hydroxy 2-oxovalerate aldolase: dmpG (CDG61_05975).
  Oxaloacetate + Acetyl-CoA <=> Citrate. Citrate + CoA <=> Acetyl-CoA + H2O + Oxaloacetate (R00351, EC 2.3.3.1). Catalysed by citrate synthase: gltA (CDG61_05125).
  3-Phospho-D-glycerate <=> 3-Phospho-D-glyceroyl phosphate. ATP + 3-Phospho-D-glycerate <=> ADP + 3-Phospho-D-glyceroyl phosphate (R01512, EC 2.7.2.3). Catalysed by phosphoglycerate kinase: pgk (CDG61_07550).
  3-Phospho-D-glyceroyl phosphate <=> D-Glyceraldehyde 3-phosphate. D-Glyceraldehyde 3-phosphate + Orthophosphate + NAD+ <=> 3-Phospho-D-glyceroyl phosphate + NADH + H+ (R01061, EC 1.2.1.12). Catalysed by glyceraldehyde 3-phosphate dehydrogenase (phosphorylating): CDG61_06670.
  D-Fructose 1,6-bisphosphate <=> D-Fructose 6-phosphate. D-Fructose 1,6-bisphosphate + H2O <=> D-Fructose 6-phosphate + Orthophosphate (R00762, EC 3.1.3.11). Catalysed by fructose-1,6-bisphosphatase I: CDG61_06265.
  5-Carboxy-2-pentenoyl-CoA <=> (3S)-3-Hydroxyadipyl-CoA. 5-Carboxy-2-pentenoyl-CoA + H2O <=> (3S)-3-Hydroxyadipyl-CoA (R06942, EC 4.2.1.17). Catalysed by 3-hydroxyacyl-CoA dehydrogenase / enoyl-CoA hydratase / 3-hydroxybutyryl-CoA epimerase / enoyl-CoA isomerase: fadB.
  (3S)-3-Hydroxyadipyl-CoA <=> 3-Oxoadipyl-CoA. (3S)-3-Hydroxyadipyl-CoA + NAD+ <=> 3-Oxoadipyl-CoA + NADH + H+ (R06941, EC 1.1.1.35). Catalysed by 3-hydroxyacyl-CoA dehydrogenase / enoyl-CoA hydratase / 3-hydroxybutyryl-CoA epimerase / enoyl-CoA isomerase: fadB.
  3-Oxoadipyl-CoA <=> Succinyl-CoA. Succinyl-CoA + Acetyl-CoA <=> CoA + 3-Oxoadipyl-CoA (R00829, EC 2.3.1.16, 2.3.1.174). Catalysed by acetyl-CoA acyltransferase: fadA; 3-oxoadipyl-CoA thiolase: pcaF (CDG61_13475).
  10-Formyltetrahydrofolate <=> 5,10-Methenyltetrahydrofolate. 5,10-Methenyltetrahydrofolate + H2O <=> 10-Formyltetrahydrofolate + H+ (R01655, EC 3.5.4.9). Catalysed by methylenetetrahydrofolate dehydrogenase (NADP+) / methenyltetrahydrofolate cyclohydrolase: folD (CDG61_05355).
  5,10-Methenyltetrahydrofolate <=> 5,10-Methylenetetrahydrofolate. 5,10-Methylenetetrahydrofolate + NADP+ <=> 5,10-Methenyltetrahydrofolate + NADPH (R01220, EC 1.5.1.5). Catalysed by methylenetetrahydrofolate dehydrogenase (NADP+) / methenyltetrahydrofolate cyclohydrolase: folD.
  5,10-Methylenetetrahydrofolate <=> 5-Methyltetrahydrofolate. 5-Methyltetrahydrofolate + NAD+ <=> 5,10-Methylenetetrahydrofolate + NADH + H+ (R07168, EC 1.5.1.54). Catalysed by methylenetetrahydrofolate reductase (NADH): metF (CDG61_05630).
  4-Phospho-L-aspartate <=> L-Aspartate 4-semialdehyde. L-Aspartate 4-semialdehyde + Orthophosphate + NADP+ <=> 4-Phospho-L-aspartate + NADPH + H+ (R02291, EC 1.2.1.11). Catalysed by aspartate-semialdehyde dehydrogenase: asd (CDG61_15045).
  Sulfate <=> Adenylyl sulfate. ATP + Sulfate <=> Diphosphate + Adenylyl sulfate (R00529, EC 2.7.7.4). Catalysed by sulfate adenylyltransferase subunit 1: cysN (CDG61_12365); sulfate adenylyltransferase subunit 2: cysD (CDG61_12370).
  3-(Methylthio)propanoate <=> 3-(Methylthio)propanoyl-CoA. ATP + 3-(Methylthio)propanoate + CoA <=> AMP + Diphosphate + 3-(Methylthio)propanoyl-CoA (R10820, EC 6.2.1.44). Catalysed by 3-(methylthio)propionyl---CoA ligase: CDG61_10280.
  Nitrite <=> Ammonia. Ammonia + 3 NAD+ + 2 H2O <=> Nitrite + 3 NADH + 3 H+ (R00787, EC 1.7.1.4). Catalysed by nitrite reductase [NAD(P)H] large subunit: nirD (CDG61_06005).
  Nitrite <=> Ammonia. Ammonia + 3 NADP+ + 2 H2O <=> Nitrite + 3 NADPH + 3 H+ (R00789, EC 1.7.1.4). Catalysed by nitrite reductase [NAD(P)H] large subunit: nirD.
  2-Methylcitrate <=> 2-Methyl-trans-aconitate. 2-Methylcitrate <=> 2-Methyl-trans-aconitate + H2O (R11263, EC 4.2.1.117). Catalysed by 2-methylcitrate dehydratase (2-methyl-trans-aconitate forming): acnD (CDG61_13900).
  2-Methyl-trans-aconitate <=> (Z)-But-2-ene-1,2,3-tricarboxylate (R11264, EC 5.3.3.-). Catalysed by 2-methylaconitate isomerase: prpF (CDG61_13085).
  Pyruvate <=> Acetyl-CoA. Pyruvate + CoA + NAD+ <=> Acetyl-CoA + CO2 + NADH + H+ (R00209, EC 1.2.1.104). Catalysed by pyruvate dehydrogenase E1 component: aceE (CDG61_01160); dihydrolipoyl dehydrogenase: lpdA (CDG61_05160).
  4-Methylcatechol <=> 3-Methyl-cis,cis-hexadienedioate. 4-Methylcatechol + Oxygen <=> 3-Methyl-cis,cis-hexadienedioate (R05299, EC 1.13.11.1). Catalysed by catechol 1,2-dioxygenase: catA.
  2-Oxoglutarate <=> Succinyl-CoA. 2-Oxoglutarate + CoA + NAD+ <=> Succinyl-CoA + CO2 + NADH + H+ (R08549, EC 1.2.1.105). Catalysed by 2-oxoglutarate dehydrogenase E1 component: CDG61_05150; dihydrolipoyl dehydrogenase: lpdA.
  L-Serine <=> O-Acetyl-L-serine. L-Serine + Acetyl-CoA <=> O-Acetyl-L-serine + CoA (R00586, EC 2.3.1.30). Catalysed by serine O-acetyltransferase: cysE (CDG61_10840).
  Hydrogen sulfide + O-Acetyl-L-serine <=> Acetate + L-Cysteine. O-Acetyl-L-serine + Hydrogen sulfide <=> L-Cysteine + Acetate (R00897, EC 2.5.1.47). Catalysed by cysteine synthase: cysK (CDG61_08660).
  3-Hydroxypimeloyl-CoA <=> 3-Oxopimeloyl-CoA. 3-Hydroxypimeloyl-CoA + NAD+ <=> 3-Oxopimeloyl-CoA + NADH + H+ (R05305, EC 1.1.1.35). Catalysed by 3-hydroxyacyl-CoA dehydrogenase / enoyl-CoA hydratase / 3-hydroxybutyryl-CoA epimerase / enoyl-CoA isomerase: fadB.
  3-Oxopimeloyl-CoA <=> Glutaryl-CoA. 3-Oxopimeloyl-CoA + CoA <=> Glutaryl-CoA + Acetyl-CoA (R05586, EC 2.3.1.16). Catalysed by acetyl-CoA acyltransferase: fadA.
  D-Glucose 1-phosphate <=> UDP-glucose. UTP + D-Glucose 1-phosphate <=> Diphosphate + UDP-glucose (R00289, EC 2.7.7.9). Catalysed by UTP--glucose-1-phosphate uridylyltransferase: galU (CDG61_16930).
  O-Phospho-L-serine <=> L-Serine. O-Phospho-L-serine + H2O <=> L-Serine + Orthophosphate (R00582, EC 3.1.3.3). Catalysed by phosphoserine phosphatase: serB (CDG61_00825); phosphoserine / homoserine phosphotransferase: thrH (CDG61_13115).
  L-Homoserine <=> O-Phospho-L-homoserine. ATP + L-Homoserine <=> ADP + O-Phospho-L-homoserine (R01771, EC 2.7.1.39). Catalysed by phosphoserine / homoserine phosphotransferase: thrH.
  LL-2,6-Diaminoheptanedioate <=> meso-2,6-Diaminoheptanedioate (R02735, EC 5.1.1.7). Catalysed by diaminopimelate epimerase: CDG61_06095.
  meso-2,6-Diaminoheptanedioate <=> L-Lysine. meso-2,6-Diaminoheptanedioate <=> L-Lysine + CO2 (R00451, EC 4.1.1.20). Catalysed by diaminopimelate decarboxylase: lysA (CDG61_06090).
  7-Methyl-3-oxo-6-octenoyl-CoA <=> 5-Methylhex-4-enoyl-CoA + Acetyl-CoA. 7-Methyl-3-oxo-6-octenoyl-CoA + CoA <=> 5-Methylhex-4-enoyl-CoA + Acetyl-CoA (R08091, EC 2.3.1.16). Catalysed by acetyl-CoA acyltransferase: fadA.
  (2E)-5-Methylhexa-2,4-dienoyl-CoA <=> 3-Hydroxy-5-methylhex-4-enoyl-CoA. (2E)-5-Methylhexa-2,4-dienoyl-CoA + H2O <=> 3-Hydroxy-5-methylhex-4-enoyl-CoA (R08093, EC 4.2.1.17). Catalysed by 3-hydroxyacyl-CoA dehydrogenase / enoyl-CoA hydratase / 3-hydroxybutyryl-CoA epimerase / enoyl-CoA isomerase: fadB.
  3-Hydroxy-5-methylhex-4-enoyl-CoA <=> 5-Methyl-3-oxo-4-hexenoyl-CoA. 3-Hydroxy-5-methylhex-4-enoyl-CoA + NAD+ <=> 5-Methyl-3-oxo-4-hexenoyl-CoA + NADH + H+ (R08094, EC 1.1.1.35). Catalysed by 3-hydroxyacyl-CoA dehydrogenase / enoyl-CoA hydratase / 3-hydroxybutyryl-CoA epimerase / enoyl-CoA isomerase: fadB.
  5-Methyl-3-oxo-4-hexenoyl-CoA <=> 3-Methylcrotonyl-CoA. 5-Methyl-3-oxo-4-hexenoyl-CoA + CoA <=> 3-Methylcrotonyl-CoA + Acetyl-CoA (R08095, EC 2.3.1.16). Catalysed by acetyl-CoA acyltransferase: fadA.
  2-Aminoethylphosphonate <=> Phosphonoacetaldehyde. 2-Aminoethylphosphonate + Pyruvate <=> Phosphonoacetaldehyde + L-Alanine (R04152, EC 2.6.1.37). Catalysed by 2-aminoethylphosphonate-pyruvate transaminase: phnW (CDG61_08980).
  O-Phospho-L-serine <=> 3-Phosphonooxypyruvate. O-Phospho-L-serine + 2-Oxoglutarate <=> 3-Phosphonooxypyruvate + L-Glutamate (R04173, EC 2.6.1.52). Catalysed by phosphoserine aminotransferase: CDG61_06160.
  2,3,4,5-Tetrahydrodipicolinate <=> N-Succinyl-2-L-amino-6-oxoheptanedioate. Succinyl-CoA + 2,3,4,5-Tetrahydrodipicolinate + H2O <=> CoA + N-Succinyl-2-L-amino-6-oxoheptanedioate (R04365, EC 2.3.1.117). Catalysed by 2,3,4,5-tetrahydropyridine-2,6-dicarboxylate N-succinyltransferase: dapD (CDG61_06450).
  Benzoylacetyl-CoA <=> Benzoyl-CoA. Benzoylacetyl-CoA + CoA <=> Benzoyl-CoA + Acetyl-CoA (R05506, EC 2.3.1.16). Catalysed by acetyl-CoA acyltransferase: fadA.
  4-Chlorocatechol <=> 3-Chloro-cis,cis-muconate. 4-Chlorocatechol + Oxygen <=> 3-Chloro-cis,cis-muconate (R04258, EC 1.13.11.1). Catalysed by catechol 1,2-dioxygenase: catA.
  3-Fluorocatechol <=> 2-Fluoro-cis,cis-muconate. 3-Fluorocatechol + Oxygen <=> 2-Fluoro-cis,cis-muconate (R08114, EC 1.13.11.1). Catalysed by catechol 1,2-dioxygenase: catA.
  4-Fluorocatechol <=> 3-Fluoro-cis,cis-muconate. 4-Fluorocatechol + Oxygen <=> 3-Fluoro-cis,cis-muconate (R08115, EC 1.13.11.1). Catalysed by catechol 1,2-dioxygenase: catA.
  Tetrachlorocatechol <=> Tetrachloro-cis,cis-muconate. Tetrachlorocatechol + Oxygen <=> Tetrachloro-cis,cis-muconate (R09134, EC 1.13.11.1). Catalysed by catechol 1,2-dioxygenase: catA.
  Methanesulfonic acid <=> Sulfite. Methanesulfonic acid + Reduced FMN + Oxygen <=> FMN + Sulfite + H2O + Formaldehyde (R10206, EC 1.14.14.34, 1.14.14.5). Catalysed by alkanesulfonate monooxygenase: ssuD (CDG61_17120).
  3,24-Dioxocholest-4-en-26-oyl-CoA <=> 3-Oxochol-4-en-24-oyl-CoA. 3,24-Dioxocholest-4-en-26-oyl-CoA + CoA <=> 3-Oxochol-4-en-24-oyl-CoA + Propanoyl-CoA (R13467, EC 2.3.1.16). Catalysed by acetyl-CoA acyltransferase: fadA.
  3,22-Dioxochol-4-en-24-oyl-CoA <=> 3-Oxopregnene-20-carboxyl-CoA. 3,22-Dioxochol-4-en-24-oyl-CoA + CoA <=> 3-Oxopregnene-20-carboxyl-CoA + Acetyl-CoA (R13471, EC 2.3.1.16). Catalysed by acetyl-CoA acyltransferase: fadA.
  3-[(3aS,4S,5R,7aS)-5-Hydroxy-7a-methyl-1-oxooctahydro-1H-inden-4-yl]-3-oxopropanoyl-CoA <=> (3aS,4S,5R,7aS)-5-Hydroxy-7a-methyl-1-oxooctahydro-1H-indene-4-carboxyl-CoA + Acetyl-CoA. 3-[(3aS,4S,5R,7aS)-5-Hydroxy-7a-methyl-1-oxooctahydro-1H-inden-4-yl]-3-oxopropanoyl-CoA + CoA <=> (3aS,4S,5R,7aS)-5-Hydroxy-7a-methyl-1-oxooctahydro-1H-indene-4-carboxyl-CoA + Acetyl-CoA (R13479, EC 2.3.1.16). Catalysed by acetyl-CoA acyltransferase: fadA.
  9-Carboxy-6-methyl-3,7-dioxononanoyl-CoA <=> 7-Carboxy-4-methyl-5-oxoheptanoyl-CoA. 9-Carboxy-6-methyl-3,7-dioxononanoyl-CoA + CoA <=> 7-Carboxy-4-methyl-5-oxoheptanoyl-CoA + Acetyl-CoA (R13483, EC 2.3.1.16). Catalysed by acetyl-CoA acyltransferase: fadA.

## Other genes on the map
  fdx (CDG61_09690): ferredoxin, 2Fe-2S [K04755]
  sfnG (CDG61_01275): dimethylsulfone monooxygenase [K17228; EC 1.14.14.35]

Name of this pathway: Microbial metabolism in diverse environments - Acinetobacter sp. WCHAc010052
KEGG pathway acwc01120
Class: Pathway map
